aerobic respiration III (alternative oxidase pathway) in an organism or community that the file does not name
Subsystem of 1_base (AuReMe/MeneVal), a genome-scale metabolic model of an organism or community that the file does not name. It holds 3 reactions and 33 genes.

reaction | equation | compartment | EC | gene rule | PMID
NADH dehydrogenase I | a ubiquinone [cytosol] + 5 H+ [cytosol] + NADH [cytosol] <-> 4 H+ [extracellular] + NAD+ [cytosol] + an ubiquinol [cytosol] | several | - | (c2819) or (c2828) or (c2822) or (c2827) or (c2829) or (c2817) or (c2824) or (c2825) or (c2826) or (c2818) or (c2821) or (c2823) or (c2820) or (c1382) or (c1002) or (c1364) or (c3713) or (c5299 and c5021) or (c0420) | -
Ubiquinol oxidase polypeptide I | 2 an ubiquinol + dioxygen -> 2 a ubiquinone + 2 H2O | cytosol | - | (c3987) or (c0812) or (c0811) or (c0542) | -
Succinate dehydrogenase flavoprotein subunit | a ubiquinone + succinate -> an ubiquinol + fumarate | cytosol | - | (c5241) or (c5242) or (c0802) or (c0801) or (c0798) or (c0131) or (c5239) or (c0800) or (c5240) | -